Pathway: Biosynthesis of unsaturated fatty acids - Acinetobacter baumannii BJAB0868
KEGG pathway abaj01040
Organism: Acinetobacter baumannii BJAB0868 (Prokaryotes > Bacteria > other Gammaproteobacteria > Acinetobacter)
The steps and any description are KEGG's general ones. This genome's genes are matched to them by orthology.
Only part of this genome's gene assignments is listed here.
Class: Metabolism > Lipid metabolism

Reactions
  Palmitoyl-CoA => Hexadecanoic acid. Palmitoyl-CoA + H2O <=> CoA + Hexadecanoic acid (R01274, EC 3.1.2.2, 3.1.2.-). Catalysed by acyl-CoA thioesterase I: BJAB0868_01097; acyl-CoA thioesterase: BJAB0868_03223.
  Stearoyl-CoA => Oleoyl-CoA. Stearoyl-CoA + 2 Ferrocytochrome b5 + Oxygen + 2 H+ <=> Oleoyl-CoA + 2 Ferricytochrome b5 + 2 H2O (R02222, EC 1.14.19.1). Catalysed by stearoyl-CoA desaturase (Delta-9 desaturase): BJAB0868_03176.
  Links Stearoyl-CoA and Oleoyl-CoA. Stearoyl-CoA + NADPH + H+ + Oxygen <=> Oleoyl-CoA + NADP+ + 2 H2O (R12048, EC 1.14.19.-). Catalysed by NADPH-dependent stearoyl-CoA 9-desaturase: BJAB0868_02703; stearoyl-CoA 9-desaturase NADPH oxidoreductase: BJAB0868_02704.
  Palmitoyl-CoA => Palmitoleoyl-CoA. Palmitoyl-CoA + 2 Ferrocytochrome b5 + Oxygen + 2 H+ <=> Palmitoleoyl-CoA + 2 Ferricytochrome b5 + 2 H2O (R12173, EC 1.14.19.1). Catalysed by stearoyl-CoA desaturase (Delta-9 desaturase): BJAB0868_03176.
